# Lysine biosynthesis - Bifidobacterium animalis subsp. animalis ATCC 25527
KEGG pathway bni00300
Organism: Bifidobacterium animalis subsp. animalis ATCC 25527 (Prokaryotes > Bacteria > Actinomycetota > Bifidobacterium)
The steps and any description are KEGG's general ones. This genome's genes are matched to them by orthology.
Class: Metabolism > Amino acid metabolism

## Lysine biosynthesis, succinyl-DAP pathway, aspartate => lysine (module M00016, complete in this genome)
(1) L-Aspartate => 4-Phospho-L-aspartate. ATP + L-Aspartate <=> ADP + 4-Phospho-L-aspartate (R00480, EC 2.7.2.4). Catalysed by aspartate kinase: BANAN_01115.
(2) 4-Phospho-L-aspartate => L-Aspartate 4-semialdehyde. L-Aspartate 4-semialdehyde + Orthophosphate + NADP+ <=> 4-Phospho-L-aspartate + NADPH + H+ (R02291, EC 1.2.1.11). Catalysed by aspartate-semialdehyde dehydrogenase: BANAN_01125.
(3) L-Aspartate 4-semialdehyde => (2S,4S)-4-Hydroxy-2,3,4,5-tetrahydrodipicolinate. L-Aspartate 4-semialdehyde + Pyruvate <=> (2S,4S)-4-Hydroxy-2,3,4,5-tetrahydrodipicolinate + H2O (R10147, EC 4.3.3.7). Catalysed by 4-hydroxy-tetrahydrodipicolinate synthase: BANAN_06480.
(4) (2S,4S)-4-Hydroxy-2,3,4,5-tetrahydrodipicolinate => 2,3,4,5-Tetrahydrodipicolinate. 2,3,4,5-Tetrahydrodipicolinate + NAD+ + H2O <=> (2S,4S)-4-Hydroxy-2,3,4,5-tetrahydrodipicolinate + NADH + H+ (R04198, EC 1.17.1.8). Catalysed by 4-hydroxy-tetrahydrodipicolinate reductase: BANAN_06485. Alternatively: 2,3,4,5-Tetrahydrodipicolinate + NADP+ + H2O <=> (2S,4S)-4-Hydroxy-2,3,4,5-tetrahydrodipicolinate + NADPH + H+ (R04199, EC 1.17.1.8). Catalysed by 4-hydroxy-tetrahydrodipicolinate reductase: BANAN_06485.
(5) 2,3,4,5-Tetrahydrodipicolinate => N-Succinyl-2-L-amino-6-oxoheptanedioate. Succinyl-CoA + 2,3,4,5-Tetrahydrodipicolinate + H2O <=> CoA + N-Succinyl-2-L-amino-6-oxoheptanedioate (R04365, EC 2.3.1.117). Catalysed by 2,3,4,5-tetrahydropyridine-2,6-dicarboxylate N-succinyltransferase: BANAN_02745.
(6) N-Succinyl-2-L-amino-6-oxoheptanedioate <=> N-Succinyl-LL-2,6-diaminoheptanedioate. N-Succinyl-LL-2,6-diaminoheptanedioate + 2-Oxoglutarate <=> N-Succinyl-2-L-amino-6-oxoheptanedioate + L-Glutamate (R04475, EC 2.6.1.17). Catalysed by acetylornithine/N-succinyldiaminopimelate aminotransferase: argD (BANAN_03575).
(7) N-Succinyl-LL-2,6-diaminoheptanedioate => LL-2,6-Diaminoheptanedioate. N-Succinyl-LL-2,6-diaminoheptanedioate + H2O <=> Succinate + LL-2,6-Diaminoheptanedioate (R02734, EC 3.5.1.18). Catalysed by succinyl-diaminopimelate desuccinylase: BANAN_01570.
(8) LL-2,6-Diaminoheptanedioate <=> meso-2,6-Diaminoheptanedioate (R02735, EC 5.1.1.7). Catalysed by diaminopimelate epimerase: BANAN_06175.
(9) meso-2,6-Diaminoheptanedioate => L-Lysine. meso-2,6-Diaminoheptanedioate <=> L-Lysine + CO2 (R00451, EC 4.1.1.20). Catalysed by diaminopimelate decarboxylase: BANAN_06895.

## Further reactions
- UDP-N-acetylmuramoyl-L-alanyl-gamma-D-glutamyl-meso-2,6-diaminopimelate => UDP-N-acetylmuramoyl-L-alanyl-D-glutamyl-6-carboxy-L-lysyl-D-alanyl-D-alanine. ATP + UDP-N-acetylmuramoyl-L-alanyl-gamma-D-glutamyl-meso-2,6-diaminopimelate + D-Alanyl-D-alanine <=> ADP + Orthophosphate + UDP-N-acetylmuramoyl-L-alanyl-D-glutamyl-6-carboxy-L-lysyl-D-alanyl-D-alanine (R04617, EC 6.3.2.10). Catalysed by UDP-N-acetylmuramoyl-tripeptide--D-alanyl-D-alanine ligase: BANAN_05870.
- L-Homoserine <=> L-Aspartate 4-semialdehyde. L-Homoserine + NAD+ <=> L-Aspartate 4-semialdehyde + NADH + H+ (R01773, EC 1.1.1.3). Catalysed by homoserine dehydrogenase: BANAN_06890.
- L-Homoserine <=> L-Aspartate 4-semialdehyde. L-Homoserine + NADP+ <=> L-Aspartate 4-semialdehyde + NADPH + H+ (R01775, EC 1.1.1.3). Catalysed by homoserine dehydrogenase: BANAN_06890.

## Modules complete in this genome
- Lysine biosynthesis, succinyl-DAP pathway, aspartate => lysine (M00016)
